Transport, Outer Membrane in an organism or community that the file does not name
Subsystem of lane122s000522_shovill (franciscozorrilla/soil_auxo), a genome-scale metabolic model of an organism or community that the file does not name. It holds 12 reactions and 1 gene.
The model file names no subsystems; reactions are grouped by the subsystem or pathway that their identifiers have in BiGG, VMH, KEGG or MetaCyc, so a group may be only a fragment of its pathway.

1. 1,4-alpha-D-glucan transport via diffusion (extracellular to periplasm) irreversible (14GLUCANtexi), EC 2.4.1.161
   1,4-alpha-D-glucan [extracellular space] -> 1,4-alpha-D-glucan [periplasm]

2. 2 5 diketo D gluconate transport via diffusion  extracellular to periplasm (25DKGLCNtex)
   2,5-diketo-D-gluconate [extracellular space] <-> 2,5-diketo-D-gluconate [periplasm]

3. 3-methylbutanoic acid transport via diffusion (extracellular to periplasm) (3MBtex)
   3-Methylbutanoic acid [extracellular space] <-> 3-Methylbutanoic acid [periplasm]
   Genes: contig00001_122

4. Benzoate transport via diffusion (extracellular to periplasm) (BZtex)
   Benzoate [extracellular space] <-> Benzoate [periplasm]
   Genes: contig00001_122

5. Deoxyadenosine transport via diffusion (extracellular to periplasm) (DADNtex)
   Deoxyadenosine [extracellular space] <-> Deoxyadenosine [periplasm]

6. Deoxycytidine transport via diffusion (extracellular to periplasm) (DCYTtex)
   Deoxycytidine [extracellular space] <-> Deoxycytidine [periplasm]

7. Deoxyuridine transport via diffusion (extracellular to periplasm) (DURItex)
   Deoxyuridine [extracellular space] <-> Deoxyuridine [periplasm]

8. Guanine transport via diffusion (extracellular to periplasm) (GUAtex)
   Guanine [extracellular space] <-> Guanine [periplasm]
   Genes: contig00001_122

9. Maltohexaose transport via diffusion (extracellular to periplasm) irreversible (MALTHXtexi)
   Maltohexaose [extracellular space] -> Maltohexaose [periplasm]

10. Nitrogen exchange, diffusion (extra-organism to periplasm) (N2tex)
   Nitrogen [extracellular space] <-> Nitrogen [periplasm]
   Genes: contig00001_122

11. Oxalate:Formate antiporter (extracellular to periplasm) (OXFOtex)
   Oxalate [extracellular space] <-> Oxalate [periplasm]
   Genes: contig00001_122

12. Pentanoate transport via diffusion (extracellular to periplasm) (PTAtex)
   Pentanoate [extracellular space] <-> Pentanoate [periplasm]
   Genes: contig00001_122